BiGGr 562_46721: Cofactor and Prosthetic Group Metabolism
Organism: Escherichia coli (genome 562.46721)
5 reactions and 8 genes.
The model file names no subsystems; reactions are grouped by the subsystem or pathway that their identifiers have in BiGG, VMH, KEGG or MetaCyc, so a group may be only a fragment of its pathway.

1. riboflavin synthase
   5-amino-6-(D-ribitylamino)uracil + (2S)-2-hydroxy-3-oxobutyl phosphate(2-) -> 6,7-dimethyl-8-(1-D-ribityl)lumazine + 2 water + hydrogenphosphate  (cytosol)
   Genes: FLICKFKO_04119
   Rhea 26152

2. pyridoxal kinase
   ATP(4-) + pyridoxal -> ADP(3-) + hydron + pyridoxal 5'-phosphate(2-)  (cytosol)
   Genes: FLICKFKO_01420 or FLICKFKO_02445
   Rhea 10224

3. superoxide dismutase
   2 hydron + 2 superoxide -> hydrogen peroxide + dioxygen  (cytosol)
   Genes: FLICKFKO_05182 or FLICKFKO_02425 or FLICKFKO_03461
   Rhea 20696

4. hydroxyethylthiazole kinase
   5-(2-hydroxyethyl)-4-methylthiazole + ATP(4-) -> 4-methyl-5-(2-phosphonatooxyethyl)thiazole(2-) + ADP(3-) + hydron  (cytosol)
   Genes: FLICKFKO_01801
   Rhea 24212

5. phosphopantothenate-cysteine ligase
   (R)-4'-phosphonatopantothenate(3-) + CTP(4-) + L-cysteine zwitterion -> N-[(R)-4-phosphonatopantothenoyl]-L-cysteinate(3-) + cytidine 5'-monophosphate(2-) + hydron + diphosphate(3-)  (cytosol)
   Genes: FLICKFKO_00160
   Rhea 19397

Genes: FLICKFKO_04119, FLICKFKO_01420, FLICKFKO_02445, FLICKFKO_01801, FLICKFKO_00160, FLICKFKO_05182, FLICKFKO_02425, FLICKFKO_03461